EMBL GEMs Bacillus thermoamylovorans 1A1: Oxidative Phosphorylation
Organism: Bacillus thermoamylovorans 1A1
13 reactions and 17 genes.
The model file names no subsystems; reactions are grouped by the subsystem or pathway that their identifiers have in BiGG, VMH, KEGG or MetaCyc, so a group may be only a fragment of its pathway.

- ATP [cytosol] + H2O [cytosol] + Calcium [extracellular space] => ADP [cytosol] + Calcium [cytosol] + H+ [cytosol] + Phosphate [cytosol]. Calcium transport via ABC system (EC 3.6.3.8), encoded by WP_034768352.1.
- Glycerol 3-phosphate + Ubiquinone-8 => Dihydroxyacetone phosphate + Ubiquinol-8 in the cytosol. Glycerol-3-phosphate dehydrogenase (ubiquinone-8), encoded by WP_034772897.1.
- 2-Demethylmenaquinone 8 + Glycerol 3-phosphate => 2-Demethylmenaquinol 8 + Dihydroxyacetone phosphate in the cytosol. Glycerol-3-phosphate dehydrogenase (demethylmenaquinone-8) (EC 1.1.99.5), encoded by WP_034772897.1.
- L-Lactate + Ubiquinone-8 => Pyruvate + Ubiquinol-8 in the cytosol. L-Lactate dehydrogenase (ubiquinone) (EC 1.1.2.3), encoded by WP_034768998.1 and WP_034769000.1 and WP_034769002.1.
- Nicotinamide adenine dinucleotide + Nicotinamide adenine dinucleotide phosphate - reduced => Nicotinamide adenine dinucleotide - reduced + Nicotinamide adenine dinucleotide phosphate in the cytosol. NAD transhydrogenase (EC 1.6.1.3), encoded by WP_034773056.1 and WP_034773081.1.
- 2 H+ [cytosol] + Nitrate [cytosol] + Ubiquinol-8 [cytosol] => H2O [cytosol] + Nitrite [cytosol] + Ubiquinone-8 [cytosol] + 2 H+ [extracellular space]. Nitrate reductase (Ubiquinol-8), encoded by WP_034769267.1 and WP_034769269.1 and WP_051988952.1 and WP_051989040.1.
- H+ + Nicotinamide adenine dinucleotide phosphate - reduced + Ubiquinone => Nicotinamide adenine dinucleotide phosphate + Ubiquinol in the cytosol. QRr, encoded by WP_034770020.1.
- Nicotinamide adenine dinucleotide - reduced [cytosol] + Nicotinamide adenine dinucleotide phosphate [cytosol] + 2 H+ [extracellular space] => 2 H+ [cytosol] + Nicotinamide adenine dinucleotide [cytosol] + Nicotinamide adenine dinucleotide phosphate - reduced [cytosol]. NAD(P) transhydrogenase (EC 1.6.1.1), encoded by WP_034773056.1 and WP_034773081.1.
- Nicotinamide adenine dinucleotide - reduced [cytosol] + Nicotinamide adenine dinucleotide phosphate [cytosol] + 2 H+ [periplasm] => 2 H+ [cytosol] + Nicotinamide adenine dinucleotide [cytosol] + Nicotinamide adenine dinucleotide phosphate - reduced [cytosol]. NAD(P) transhydrogenase (periplasm) (EC 1.6.1.1), encoded by WP_034773056.1 and WP_034773081.1.
- H+ + Nicotinamide adenine dinucleotide phosphate - reduced + Oxidized thioredoxin => Nicotinamide adenine dinucleotide phosphate + Reduced thioredoxin in the cytosol. Thioredoxin reductase (NADPH) (EC 1.8.1.9), encoded by WP_034770694.1 or WP_034772096.1 or WP_034772472.1 or WP_034773370.1 or WP_034773516.1.
- Glycerol 3-phosphate + Menaquinone 8 => Dihydroxyacetone phosphate + Menaquinol 8 in the cytosol. Glycerol-3-phosphate dehydrogenase (menaquinone-8), encoded by WP_034772897.1.
- 2 H+ [cytosol] + Menaquinol 8 [cytosol] + Nitrate [cytosol] => H2O [cytosol] + Menaquinone 8 [cytosol] + Nitrite [cytosol] + 2 H+ [extracellular space]. Nitrate reductase (Menaquinol-8), encoded by WP_034769267.1 and WP_034769269.1 and WP_051988952.1 and WP_051989040.1.
- L-Lactate + Menaquinone 8 => Menaquinol 8 + Pyruvate in the cytosol. L-Lactate dehydrogenase (menaquinone) (EC 1.1.2.3), encoded by WP_034768998.1 and WP_034769000.1 and WP_034769002.1.

Genes: WP_034768352.1, WP_034772897.1, WP_034768998.1, WP_034769000.1, WP_034769002.1, WP_034773056.1, WP_034773081.1, WP_034769267.1, WP_034769269.1, WP_051988952.1, WP_051989040.1, WP_034770020.1, WP_034770694.1, WP_034772096.1, WP_034772472.1, WP_034773370.1, WP_034773516.1